One subsystem of SRR9220802.asm1 (Gibbons-Lab/2021_microbiome_course_data), a genome-scale metabolic model of an organism or community that the file does not name: 3 reactions and 2 genes.
The model file names no subsystems; reactions are grouped by the subsystem or pathway that their identifiers have in BiGG, VMH, KEGG or MetaCyc, so a group may be only a fragment of its pathway.

1. Phosphoribosylformylglycinamidine synthase, EC 6.3.5.3
   ATP + N2-Formyl-N1-(5-phospho-D-ribosyl)glycinamide + L-Glutamine + H2O => ADP + 2-(Formamido)-N1-(5-phospho-D-ribosyl)acetamidine + L-Glutamate + 2 H+ + Phosphate  (cytosol)
   Genes: k141_16_479

2. Phosphoribosylaminoimidazole synthetase, EC 6.3.3.1
   ATP + 2-(Formamido)-N1-(5-phospho-D-ribosyl)acetamidine => ADP + 5-amino-1-(5-phospho-D-ribosyl)imidazole + H+ + Phosphate  (cytosol)
   Genes: k141_16_483

3. Uricase, EC 1.7.3.3
   2 H2O + O2 + Urate => Allantoin + CO2 + Hydrogen peroxide  (cytosol)

Genes: k141_16_483, k141_16_479

Subsystem: Nucleotides and nucleic acids